# Folate biosynthesis - Stutzerimonas stutzeri DSM 10701
KEGG pathway psj00790
Organism: Stutzerimonas stutzeri DSM 10701 (Prokaryotes > Bacteria > other Gammaproteobacteria > Stutzerimonas)
Projected from a reference pathway through KEGG orthologs, so not all of it need apply to this organism.
Class: Metabolism > Metabolism of cofactors and vitamins

[PreQ1 biosynthesis, GTP => 7-Aminomethyl-7-deazaguanine (module M00988, complete in this genome)]
(1) GTP => Formamidopyrimidine nucleoside triphosphate. GTP + H2O <=> Formamidopyrimidine nucleoside triphosphate (R00428, EC 3.5.4.16). Catalysed by GTP cyclohydrolase IA: folE (PSJM300_11370).
(2) Formamidopyrimidine nucleoside triphosphate => 2,5-Diaminopyrimidine nucleoside triphosphate. Formamidopyrimidine nucleoside triphosphate + H2O <=> 2,5-Diaminopyrimidine nucleoside triphosphate + Formate (R05046, EC 3.5.4.16). Catalysed by GTP cyclohydrolase IA: folE.
(3) 2,5-Diaminopyrimidine nucleoside triphosphate <=> 2,5-Diamino-6-(5'-triphosphoryl-3',4'-trihydroxy-2'-oxopentyl)-amino-4-oxopyrimidine (R05048, EC 3.5.4.16). Catalysed by GTP cyclohydrolase IA: folE.
(4) 2,5-Diamino-6-(5'-triphosphoryl-3',4'-trihydroxy-2'-oxopentyl)-amino-4-oxopyrimidine => 7,8-Dihydroneopterin 3'-triphosphate. 7,8-Dihydroneopterin 3'-triphosphate + H2O <=> 2,5-Diamino-6-(5'-triphosphoryl-3',4'-trihydroxy-2'-oxopentyl)-amino-4-oxopyrimidine (R04639, EC 3.5.4.16). Catalysed by GTP cyclohydrolase IA: folE.
(5) 7,8-Dihydroneopterin 3'-triphosphate => 6-Carboxy-5,6,7,8-tetrahydropterin. 7,8-Dihydroneopterin 3'-triphosphate + H2O <=> 6-Carboxy-5,6,7,8-tetrahydropterin + Acetaldehyde + Triphosphate (R09959, EC 4.1.2.50). Catalysed by 6-pyruvoyltetrahydropterin/6-carboxytetrahydropterin synthase: PSJM300_11945.
(6) 6-Carboxy-5,6,7,8-tetrahydropterin => 7-Carboxy-7-carbaguanine. 6-Carboxy-5,6,7,8-tetrahydropterin <=> 7-Carboxy-7-carbaguanine + Ammonia (R10002, EC 4.3.99.3). Catalysed by 7-carboxy-7-deazaguanine synthase: PSJM300_07360.
(7) 7-Carboxy-7-carbaguanine => 7-Cyano-7-carbaguanine. 2 ATP + Ammonia + 7-Carboxy-7-carbaguanine <=> 2 AMP + 2 Diphosphate + 7-Cyano-7-carbaguanine (R09978, EC 6.3.4.20). Catalysed by 7-cyano-7-deazaguanine synthase: PSJM300_07365.
(8) 7-Cyano-7-carbaguanine => 7-Aminomethyl-7-carbaguanine. 7-Aminomethyl-7-carbaguanine + 2 NADP+ <=> 7-Cyano-7-carbaguanine + 2 NADPH + 2 H+ (R07605, EC 1.7.1.13). Catalysed by 7-cyano-7-deazaguanine reductase: queF (PSJM300_08265).

[Molybdenum cofactor biosynthesis, GTP => molybdenum cofactor (module M00880, complete in this genome)]
(1) GTP => (8S)-3',8-Cyclo-7,8-dihydroguanosine 5'-triphosphate. GTP + S-Adenosyl-L-methionine + Reduced acceptor <=> (8S)-3',8-Cyclo-7,8-dihydroguanosine 5'-triphosphate + 5'-Deoxyadenosine + L-Methionine + Acceptor (R09394, EC 4.1.99.22). Catalysed by GTP 3',8-cyclase: PSJM300_08755, moaA (PSJM300_10295).
(2) (8S)-3',8-Cyclo-7,8-dihydroguanosine 5'-triphosphate => Precursor Z. (8S)-3',8-Cyclo-7,8-dihydroguanosine 5'-triphosphate + H2O <=> Precursor Z + Diphosphate (R11372, EC 4.6.1.17). Catalysed by cyclic pyranopterin monophosphate synthase: moaC (PSJM300_04475).
(3) Precursor Z => Molybdopterin. Precursor Z + 2 Thiocarboxy-[sulfur-carrier protein] <=> Molybdopterin + 2 Sulfur-carrier protein (R09395, EC 2.8.1.12). Catalysed by molybdopterin synthase catalytic subunit: PSJM300_04485.
(4) Molybdopterin => Adenylated molybdopterin. ATP + Molybdopterin <=> Diphosphate + Adenylated molybdopterin (R09726, EC 2.7.7.75). Catalysed by molybdopterin adenylyltransferase: PSJM300_08530.
(5) Adenylated molybdopterin => Molybdoenzyme molybdenum cofactor. Adenylated molybdopterin + Molybdate <=> Molybdoenzyme molybdenum cofactor + AMP + H2O (R09735, EC 2.10.1.1). Catalysed by molybdopterin molybdotransferase: PSJM300_08535.

[Tetrahydrofolate biosynthesis, GTP => THF (module M00126, partly present)]
(1) GTP => Formamidopyrimidine nucleoside triphosphate. Reaction R00428 (folE), as in step 1 of module M00988.
(2) Formamidopyrimidine nucleoside triphosphate => 2,5-Diaminopyrimidine nucleoside triphosphate. Reaction R05046 (folE), as in step 2 of module M00988.
(3) 2,5-Diaminopyrimidine nucleoside triphosphate => 2,5-Diamino-6-(5'-triphosphoryl-3',4'-trihydroxy-2'-oxopentyl)-amino-4-oxopyrimidine. Reaction R05048 (folE), as in step 3 of module M00988.
(4) 2,5-Diamino-6-(5'-triphosphoryl-3',4'-trihydroxy-2'-oxopentyl)-amino-4-oxopyrimidine => 7,8-Dihydroneopterin 3'-triphosphate. Reaction R04639 (folE), as in step 4 of module M00988.
(5) 7,8-Dihydroneopterin 3'-triphosphate => Dihydroneopterin phosphate. Reaction R04638. No gene is listed for this step.
(6) Dihydroneopterin phosphate => 7,8-Dihydroneopterin. Reaction R04621. No gene is listed for this step.
(7) 7,8-Dihydroneopterin => 6-(Hydroxymethyl)-7,8-dihydropterin. 7,8-Dihydroneopterin <=> Glycolaldehyde + 6-(Hydroxymethyl)-7,8-dihydropterin (R03504, EC 4.1.2.25). Catalysed by 7,8-dihydroneopterin aldolase/epimerase/oxygenase: PSJM300_02920.
(8) 6-(Hydroxymethyl)-7,8-dihydropterin => 6-Hydroxymethyl-7,8-dihydropterin diphosphate. ATP + 6-(Hydroxymethyl)-7,8-dihydropterin <=> AMP + 6-Hydroxymethyl-7,8-dihydropterin diphosphate (R03503, EC 2.7.6.3). Catalysed by 2-amino-4-hydroxy-6-hydroxymethyldihydropteridine diphosphokinase: PSJM300_02925, PSJM300_15240.
(9) From the product of step 7: 6-(Hydroxymethyl)-7,8-dihydropterin => Dihydropteroate. 6-(Hydroxymethyl)-7,8-dihydropterin + 4-Aminobenzoate <=> Dihydropteroate + H2O (R03066, EC 2.5.1.15). Catalysed by dihydropteroate synthase: PSJM300_15345.
(10) From the product of step 8: 6-Hydroxymethyl-7,8-dihydropterin diphosphate => Dihydropteroate. 6-Hydroxymethyl-7,8-dihydropterin diphosphate + 4-Aminobenzoate <=> Diphosphate + Dihydropteroate (R03067, EC 2.5.1.15). Catalysed by dihydropteroate synthase: PSJM300_15345.
(11) Dihydropteroate => Dihydrofolate. ATP + Dihydropteroate + L-Glutamate <=> ADP + Orthophosphate + Dihydrofolate (R02237, EC 6.3.2.12, 6.3.2.17). Catalysed by dihydrofolate synthase / folylpolyglutamate synthase: PSJM300_07010.
(12) Dihydrofolate <=> Tetrahydrofolate. Tetrahydrofolate + NAD+ <=> Dihydrofolate + NADH + H+ (R00936, EC 1.5.1.3). Catalysed by dihydrofolate reductase: PSJM300_18280; dihydromonapterin reductase / dihydrofolate reductase: PSJM300_15010. Alternatively: Tetrahydrofolate + NADP+ <=> Dihydrofolate + NADPH + H+ (R00939, EC 1.5.1.3). Catalysed by dihydrofolate reductase: PSJM300_18280; dihydromonapterin reductase / dihydrofolate reductase: PSJM300_15010.

[Further reactions]
GTP => 2,5-Diamino-6-(5-phospho-D-ribosylamino)pyrimidin-4(3H)-one. GTP + 4 H2O <=> Formate + 2,5-Diamino-6-(5-phospho-D-ribosylamino)pyrimidin-4(3H)-one + 2 Orthophosphate (R00425, EC 3.5.4.25). Catalysed by GTP cyclohydrolase II: ribA (PSJM300_15920); 3,4-dihydroxy 2-butanone 4-phosphate synthase / GTP cyclohydrolase II: PSJM300_15950.
7,8-Dihydroneopterin 3'-triphosphate => 6-Pyruvoyltetrahydropterin. 7,8-Dihydroneopterin 3'-triphosphate <=> 6-Pyruvoyltetrahydropterin + Triphosphate (R04286, EC 4.2.3.12). Catalysed by 6-pyruvoyltetrahydropterin/6-carboxytetrahydropterin synthase: PSJM300_11945.
7,8-Dihydroneopterin 3'-triphosphate <=> 7,8-Dihydromonapterin 3'-triphosphate (R11082, EC 5.1.99.7). Catalysed by D-erythro-7,8-dihydroneopterin triphosphate epimerase: folX (PSJM300_15015).
7,8-Dihydroneopterin => 7,8-Dihydroxanthopterin. 7,8-Dihydroneopterin + Oxygen <=> 7,8-Dihydroxanthopterin + Formate + Glycolaldehyde (R11037, EC 1.13.11.81). Catalysed by 7,8-dihydroneopterin aldolase/epimerase/oxygenase: PSJM300_02920.
7,8-Dihydroneopterin <=> 7,8-Dihydromonapterin (R11073, EC 5.1.99.8). Catalysed by 7,8-dihydroneopterin aldolase/epimerase/oxygenase: PSJM300_02920.
7,8-Dihydromonapterin => 5,6,7,8-Tetrahydromonapterin. 5,6,7,8-Tetrahydromonapterin + NADP+ <=> 7,8-Dihydromonapterin + NADPH + H+ (R11019, EC 1.5.1.50). Catalysed by dihydromonapterin reductase / dihydrofolate reductase: PSJM300_15010.
Dihydrofolate <=> Folate. Dihydrofolate + NAD+ <=> Folate + NADH + H+ (R02235, EC 1.5.1.3). Catalysed by dihydrofolate reductase: PSJM300_18280.
Folate => Tetrahydrofolate. Tetrahydrofolate + 2 NAD+ <=> Folate + 2 NADH + 2 H+ (R00937, EC 1.5.1.3). Catalysed by dihydrofolate reductase: PSJM300_18280.
Tetrahydrofolate <=> THF-L-glutamate. ATP + Tetrahydrofolate + L-Glutamate <=> ADP + Orthophosphate + THF-L-glutamate (R00942, EC 6.3.2.17). Catalysed by dihydrofolate synthase / folylpolyglutamate synthase: PSJM300_07010.
Folate => Tetrahydrofolate. Tetrahydrofolate + 2 NADP+ <=> Folate + 2 NADPH + 2 H+ (R00940, EC 1.5.1.3). Catalysed by dihydrofolate reductase: PSJM300_18280.
Dihydrofolate <=> Folate. Dihydrofolate + NADP+ <=> Folate + NADPH + H+ (R02236, EC 1.5.1.3). Catalysed by dihydrofolate reductase: PSJM300_18280.
Tetrahydrobiopterin => 4a-Hydroxytetrahydrobiopterin. L-Phenylalanine + Tetrahydrobiopterin + Oxygen <=> L-Tyrosine + 4a-Hydroxytetrahydrobiopterin (R07211, EC 1.14.16.1). Catalysed by phenylalanine-4-hydroxylase: phhA (PSJM300_16230).
4a-Hydroxytetrahydrobiopterin => Dihydrobiopterin. 4a-Hydroxytetrahydrobiopterin <=> Dihydrobiopterin + H2O (R04734, EC 4.2.1.96). Catalysed by 4a-hydroxytetrahydrobiopterin dehydratase: phhB (PSJM300_16235).
7,8-Dihydrobiopterin => Tetrahydrobiopterin. Tetrahydrobiopterin + NADP+ <=> 7,8-Dihydrobiopterin + NADPH + H+ (R11765, EC 1.5.1.3). Catalysed by dihydrofolate reductase: PSJM300_18280.
Molybdoenzyme molybdenum cofactor => Guanylyl molybdenum cofactor. Molybdoenzyme molybdenum cofactor + GTP <=> Guanylyl molybdenum cofactor + Diphosphate (R11581, EC 2.7.7.77). Catalysed by molybdenum cofactor guanylyltransferase: mobA (PSJM300_08525).
Molybdoenzyme molybdenum cofactor => Cytidylyl molybdenum cofactor. Molybdoenzyme molybdenum cofactor + CTP <=> Cytidylyl molybdenum cofactor + Diphosphate (R11582, EC 2.7.7.76). Catalysed by molybdenum cofactor cytidylyltransferase: PSJM300_14330.
Chorismate => 4-Amino-4-deoxychorismate. Chorismate + L-Glutamine <=> 4-Amino-4-deoxychorismate + L-Glutamate (R01716, EC 2.6.1.85). Catalysed by para-aminobenzoate synthetase component I: PSJM300_11045.
4-Amino-4-deoxychorismate => 4-Aminobenzoate. 4-Amino-4-deoxychorismate <=> 4-Aminobenzoate + Pyruvate (R05553, EC 4.1.3.38). Catalysed by 4-amino-4-deoxychorismate lyase: PSJM300_12755.
THF-polyglutamate <=> THF-polyglutamate. ATP + THF-polyglutamate(n) + L-Glutamate <=> ADP + Orthophosphate + THF-polyglutamate(n+1) (R04241, EC 6.3.2.17). Catalysed by dihydrofolate synthase / folylpolyglutamate synthase: PSJM300_07010.

[Compounds on the reference map, across all species]
GTP; Tetrahydrofolate; 5-Phospho-alpha-D-ribose 1-diphosphate; 4-Hydroxybenzoate; Chorismate; Glycolaldehyde; Dihydrobiopterin; Tetrahydrobiopterin; Dihydrofolate; Folate; 4-Aminobenzoate; Sepiapterin; Dihydropteroate; 5,6,7,8-Tetrahydromethanopterin; 6-(Hydroxymethyl)-7,8-dihydropterin; 2,5-Diamino-6-(5-phospho-D-ribosylamino)pyrimidin-4(3H)-one; Pyrimidodiazepine; 7,8-Dihydrobiopterin; THF-polyglutamate; 6-Pyruvoyltetrahydropterin; 6-Lactoyl-5,6,7,8-tetrahydropterin; 6-Hydroxymethyl-7,8-dihydropterin diphosphate; 7,8-Dihydroneopterin; 7,8-Dihydroneopterin 3'-triphosphate; Formamidopyrimidine nucleoside triphosphate; 2,5-Diaminopyrimidine nucleoside triphosphate; Molybdopterin; Dihydroneopterin phosphate; Neopterin; 7,8-Dihydromethanopterin; 2,5-Diamino-6-(5'-triphosphoryl-3',4'-trihydroxy-2'-oxopentyl)-amino-4-oxopyrimidine; Biopterin; THF-L-glutamate; 4-Amino-4-deoxychorismate; 4a-Hydroxytetrahydrobiopterin; 7-Cyano-7-carbaguanine; 7-Aminomethyl-7-carbaguanine; Molybdoenzyme molybdenum cofactor; Precursor Z; Tetrahydrosarcinapterin; Adenylated molybdopterin; Guanylyl molybdenum cofactor; 6-Carboxy-5,6,7,8-tetrahydropterin; 7-Carboxy-7-carbaguanine; L-threo-Tetrahydrobiopterin; 4-(beta-D-Ribofuranosyl)aniline 5'-phosphate; N-[(7,8-Dihydropterin-6-yl)methyl]-4-(beta-D-ribofuranosyl)aniline 5'-phosphate; 7,8-Dihydroneopterin 2'-phosphate; 7,8-Dihydroneopterin 2',3'-cyclic phosphate; 5,6,7,8-Tetrahydromonapterin; 7,8-Dihydromonapterin; 7,8-Dihydroxanthopterin; 7,8-Dihydromonapterin 3'-triphosphate; 4-(beta-D-Ribofuranosyl)phenol 5'-phosphate; (8S)-3',8-Cyclo-7,8-dihydroguanosine 5'-triphosphate; Cytidylyl molybdenum cofactor; Thio-molybdenum cofactor; 6-(1'-Hydroxy-2'-oxopropyl)-tetrahydropterin

[Modules complete in this genome]
Molybdenum cofactor biosynthesis, GTP => molybdenum cofactor (M00880)
PreQ1 biosynthesis, GTP => 7-Aminomethyl-7-deazaguanine (M00988)

[Related pathways]
Purine metabolism; Benzoate degradation; Phenylalanine, tyrosine and tryptophan biosynthesis; One carbon pool by folate; Methane metabolism
